Automatically generated from KEGG database (eljungqvist/eciGEL): Phenylalanine, tyrosine and tryptophan biosynthesis, Phenazine biosynthesis
Organism: an organism or community that the file does not name
3 reactions and 3 genes.

1. Chorismate pyruvate-lyase (amino-accepting), EC 4.1.3.27
   L-Glutamine + Chorismate → Pyruvate + L-Glutamate + H+ + Anthranilate  (cytosol)
   Genes: IB49_02790
   Note: Included by getKEGGModelForOrganism (using HMMs)

2. Chorismate pyruvate-lyase (amino-accepting), EC 4.1.3.27
   L-Glutamine + Chorismate → Pyruvate + L-Glutamate + H+ + Anthranilate  (cytosol)
   Genes: IB49_10550
   Note: Included by getKEGGModelForOrganism (using HMMs)

3. Chorismate pyruvate-lyase (amino-accepting), EC 4.1.3.27
   L-Glutamine + Chorismate → Pyruvate + L-Glutamate + H+ + Anthranilate  (cytosol)
   Genes: IB49_10555
   Note: Included by getKEGGModelForOrganism (using HMMs)